Glycerophospholipid metabolism in Staphylococcus aureus subsp. aureus HO 5096 0412
Subsystem of Path2Models BMID000000142449, a genome-scale metabolic model of Staphylococcus aureus subsp. aureus HO 5096 0412. It holds 15 reactions and 16 genes.
The model assigns no subsystems; reactions are grouped by the KEGG pathway of their KEGG reaction, so a group may be only a fragment of its pathway. Arrows are two-way because the pipeline did not curate directions.

1. sn-Glycero-3-phosphoethanolamine glycerophosphohydrolase (MNXR2803_i), EC 3.1.4.2, 3.1.4.46
   H2O + sn-glycero-3-phosphoethanolamine zwitterion <-> H(+) + ethanolamine + sn-glycerol 3-phosphate(2-)  (intracellular)
   Genes: SAEMRSA15_00290 or SAEMRSA15_01860 or SAEMRSA15_07890 or SAEMRSA15_09500 or SAEMRSA15_16290

2. acyl-CoA:sn-glycerol-3-phosphate 1-O-acyltransferase (MNXR6027_i), EC 2.3.1.15
   CoA + 1-acyl-sn-glycerol 3-phosphate <-> acyl-CoA + sn-glycerol 3-phosphate(2-)  (intracellular)
   Genes: SAEMRSA15_10620 or SAEMRSA15_12010

3. acyl-CoA:1-acyl-sn-glycerol-3-phosphate 2-O-acyltransferase (MNXR7806_i), EC 2.3.1.51
   a 1,2-diacylglycerol-3-phosphate + CoA <-> 1-acyl-sn-glycerol 3-phosphate + acyl-CoA  (intracellular)
   Genes: SAEMRSA15_16350

4. sn-Glycerol-3-phosphate:NAD+ 2-oxidoreductase (MNXR2438_i), EC 1.1.1.261, 1.1.1.8, 1.1.1.94
   H(+) + NADH(2-) + glycerone phosphate <-> sn-glycerol 3-phosphate(2-) + NAD(+)  (intracellular)
   Genes: SAEMRSA15_13340

5. sn-Glycerol-3-phosphate:NADP+ 2-oxidoreductase (MNXR2439_i), EC 1.1.1.261, 1.1.1.94
   H(+) + NADPH + glycerone phosphate <-> NADP(+) + sn-glycerol 3-phosphate(2-)  (intracellular)
   Genes: SAEMRSA15_13340

6. sn-Glycerol-3-phosphate:(acceptor) 2-oxidoreductase (MNXR55514_i), EC 1.1.5.3, 1.1.99.5
   H(+) + sn-glycerol 3-phosphate(2-) + FAD <-> H(+) + FADH2 + glycerone phosphate  (intracellular)
   Genes: SAEMRSA15_11350

7. CTP:sn-glycerol-3-phosphate cytidylyltransferase (MNXR2434_i), EC 2.7.7.39
   H(+) + diphosphate(3-) + CDP-glycerol(2-) <-> H(+) + CTP(3-) + sn-glycerol 3-phosphate(2-)  (intracellular)
   Genes: SAEMRSA15_05670

8. CTP:phosphatidate cytidyltransferase (MNXR5890_i), EC 2.7.7.41
   H(+) + diphosphate(3-) + a CDP-diacylglycerol <-> H(+) + a 1,2-diacylglycerol-3-phosphate + CTP(3-)  (intracellular)
   Genes: SAEMRSA15_10940

9. ATP:1,2-diacylglycerol 3-phosphotransferase (MNXR1417_i), EC 2.7.1.107
   H(+) + a 1,2-diacylglycerol-3-phosphate + ADP <-> ATP + 1,2-diacyl-sn-glycerol  (intracellular)
   Genes: SAEMRSA15_14890

10. 1,2-diacyl-sn-glycerol 3-phosphate phosphohydrolase (MNXR4097_i), EC 3.1.3.4, 3.1.3.81
   1,2-diacyl-sn-glycerol + phosphate <-> a 1,2-diacylglycerol-3-phosphate + H2O  (intracellular)
   Genes: SAEMRSA15_14890

11. CTP:1,2-diacyl-sn-glycerol 3-phosphotransferase (MNXR61271_i), EC 2.7.1.174
   H(+) + a 1,2-diacylglycerol-3-phosphate + CDP <-> 1,2-diacyl-sn-glycerol + CTP(3-)  (intracellular)
   Genes: SAEMRSA15_14890

12. sn-Glycero-3-phosphocholine glycerophosphohydrolase (MNXR2802_i), EC 3.1.4.2, 3.1.4.46
   H2O + L-alpha-glycerophosphocholine <-> H(+) + sn-glycerol 3-phosphate(2-) + choline  (intracellular)
   Genes: SAEMRSA15_00290 or SAEMRSA15_01860 or SAEMRSA15_07890 or SAEMRSA15_09500 or SAEMRSA15_16290

13. CDP-diacylglycerol:sn-glycerol-3-phosphate 3-phosphatidyltransferase (MNXR1099_i), EC 2.7.8.5
   H(+) + CMP + 3-(3-sn-phosphatidyl)-sn-glycerol 1-phosphate <-> a CDP-diacylglycerol + sn-glycerol 3-phosphate(2-)  (intracellular)
   Genes: SAEMRSA15_11160

14. CDP-diacylglycerol:phosphatidylglycerol 3-phosphatidyltransferase (MNXR59314_i), EC 2.7.8.-, 2.7.8.5
   H(+) + CMP + a cardiolipin <-> a CDP-diacylglycerol + sn-glycerol 3-phosphate(2-)  (intracellular)
   Genes: SAEMRSA15_11650 or SAEMRSA15_19970

15. R07390 (MNXR56282_i), EC 2.7.8.-
   alditol + a cardiolipin <-> 2 sn-glycerol 3-phosphate(2-)  (intracellular)
   Genes: SAEMRSA15_11650 or SAEMRSA15_19970